Path2Models BMID000000142317: Pentose and glucuronate interconversions
Organism: Corynebacterium urealyticum DSM 7111
3 reactions and 3 genes.
The model assigns no subsystems; reactions are grouped by the KEGG pathway of their KEGG reaction, so a group may be only a fragment of its pathway. Arrows are two-way because the pipeline did not curate directions.

1. D-Ribulose-5-phosphate 3-epimerase (MNXR4653_i), EC 5.1.3.1
   D-xylulose 5-phosphate(2-) ⇌ D-ribulose 5-phosphate(2-)  (intracellular)
   Genes: CU7111_0964

2. UTP:alpha-D-glucose-1-phosphate uridylyltransferase (MNXR37123_i), EC 2.7.7.9
   H(+) + diphosphate(3-) + UDP-D-glucose(2-) ⇌ H(+) + UTP (3-) + alpha-D-glucose 1-phosphate(2-)  (intracellular)
   Genes: CU7111_0533

3. UDP-glucose:NAD+ 6-oxidoreductase (MNXR24865_i), EC 1.1.1.22
   H2O + UDP-D-glucose(2-) + 2 NAD(+) ⇌ 3 H(+) + 2 NADH(2-) + UDP-alpha-D-glucuronate(3-)  (intracellular)
   Genes: CU7111_1768